Organism: Bos taurus
Category: Metabolite Pathway / Metabolic
Propagated by homology from SMP0024626

Summary:
A triglyceride (TG, triacylglycerol, TAG, or triacylglyceride) is an ester derived from glycerol and three fatty acids. Triglycerides are the main constituents of body fat in humans and other animals, as well as vegetable fat. They are also present in the blood to enable the bidirectional transference of adipose fat and blood glucose from the liver, and are a major component of human skin oils (Wikipedia). De novo biosynthesis of triglycerides is also known as the phosphatidic acid pathway, and it is mainly associated with the liver and adipose tissue. All membrane-localized enzymes are coloured dark green in the image. First, dihydroxyacetone phosphate (or glycerone phosphate) from glycolysis is used by the cytosolic enzyme glycerol-3-phosphate dehydrogenase [NAD(+)] to synthesize sn-glycerol 3-phosphate. Second, the mitochondrial outer membrane enzyme glycerol-3-phosphate acyltransferase esterifies an acyl-group to the sn-1 position of sn-glycerol 3-phosphate to form 1-acyl-sn-glycerol 3-phosphate (lysophosphatidic acid or LPA). The next three steps are localized to the endoplasmic reticulum membrane. The enzyme 1-acyl-sn-glycerol-3-phosphate acyltransferase converts LPA into phosphatidic acid (1,2-diacyl-sn-glycerol 3-phosphate) by esterifying an acyl-group to the sn-2 position of the glycerol backbone. Next, magnesium-dependent phosphatidate phosphatase catalyzes the conversion of phosphatidic acid into diacylglycerol. Last, the enzyme diacylglycerol O-acyltransferase synthesizes triacylglycerol from diacylglycerol and a fatty acyl-CoA.

Proteins:
Glycerol-3-phosphate dehydrogenase [NAD(+)], cytoplasmic (GPD1, Q5EA88); Dihydroxyacetone phosphate acyltransferase (GNPAT, A4IF87); Lipin 1 (LPIN1, E1BPE8); Diacylglycerol O-acyltransferase 1 (DGAT1, Q8MK44); 1-acyl-sn-glycerol-3-phosphate acyltransferase alpha (AGPAT1, Q95JH2)

Metabolites:
Coenzyme A; DG(18:3(6Z,9Z,12Z)/22:2(13Z,16Z)/0:0); Dihydroxyacetone phosphate; Docosadienoyl-CoA; Glycerol 3-phosphate; Hydrogen Ion; LPA(18:3(6Z,9Z,12Z)/0:0); NAD; NADH; Osbondoyl-CoA; PA(18:3(6Z,9Z,12Z)/22:2(13Z,16Z)); Phosphate; TG(18:3(6Z,9Z,12Z)/22:2(13Z,16Z)/22:5(4Z,7Z,10Z,13Z,16Z)); Water; gamma-Linolenoyl-CoA

Steps:
1. NADH + Dihydroxyacetone phosphate + Hydrogen Ion => NAD + Glycerol 3-phosphate; catalyst: Glycerol-3-phosphate dehydrogenase [NAD(+)], cytoplasmic (GPD1)
2. gamma-Linolenoyl-CoA + Glycerol 3-phosphate => Coenzyme A + LPA(18:3(6Z,9Z,12Z)/0:0); catalyst: Dihydroxyacetone phosphate acyltransferase (GNPAT)
3. Transport: LPA(18:3(6Z,9Z,12Z)/0:0) [Mitochondrial Outer Membrane] => LPA(18:3(6Z,9Z,12Z)/0:0) [Endoplasmic Reticulum Membrane]
4. LPA(18:3(6Z,9Z,12Z)/0:0) + Docosadienoyl-CoA => Coenzyme A + PA(18:3(6Z,9Z,12Z)/22:2(13Z,16Z)); catalyst: 1-acyl-sn-glycerol-3-phosphate acyltransferase alpha (AGPAT1)
5. Water + PA(18:3(6Z,9Z,12Z)/22:2(13Z,16Z)) => DG(18:3(6Z,9Z,12Z)/22:2(13Z,16Z)/0:0) + Phosphate; catalyst: Lipin 1 (LPIN1)
6. Osbondoyl-CoA + DG(18:3(6Z,9Z,12Z)/22:2(13Z,16Z)/0:0) => Coenzyme A + TG(18:3(6Z,9Z,12Z)/22:2(13Z,16Z)/22:5(4Z,7Z,10Z,13Z,16Z)); catalyst: Diacylglycerol O-acyltransferase 1 (DGAT1)

Linked pathways:
Glycolysis via Dihydroxyacetone phosphate

References:
PMID 8944226, PMID 16305752, PMID 11860120, PMID 19393038, PMID 11827942, PMID 12077321

Pathway: De Novo Triacylglycerol Biosynthesis TG(18:3(6Z,9Z,12Z)/22:2(13Z,16Z)/22:5(4Z,7Z,10Z,13Z,16Z)) (SMP0075795, PW076811)